Pathway: Biosynthesis of cofactors - Salmonella enterica subsp. enterica serovar Typhimurium var. 5- CFSAN001921 (part 2 of 2)
KEGG pathway setc01240
Organism: Salmonella enterica subsp. enterica serovar Typhimurium var. 5- CFSAN001921 (Prokaryotes > Bacteria > Enterobacteria > Salmonella)
Genes are placed on KEGG's reference pathway by orthology. The organism may not use every step.

Pyridoxal phosphate biosynthesis, erythrose-4P => pyridoxal-P (module M00124, complete in this genome):
Step 3: 2-Oxo-3-hydroxy-4-phosphobutanoate <=> O-Phospho-4-hydroxy-L-threonine. O-Phospho-4-hydroxy-L-threonine + 2-Oxoglutarate <=> 2-Oxo-3-hydroxy-4-phosphobutanoate + L-Glutamate (R05085, EC 2.6.1.52). Catalysed by phosphoserine aminotransferase: CFSAN001921_12320.
Step 4: O-Phospho-4-hydroxy-L-threonine => 2-Amino-3-oxo-4-phosphonooxybutyrate. O-Phospho-4-hydroxy-L-threonine + NAD+ <=> 2-Amino-3-oxo-4-phosphonooxybutyrate + NADH + H+ (R05681, EC 1.1.1.262). Catalysed by 4-hydroxythreonine-4-phosphate dehydrogenase: pdxA (CFSAN001921_16965).
Step 5: 2-Amino-3-oxo-4-phosphonooxybutyrate => 3-Amino-2-oxopropyl phosphate. 2-Amino-3-oxo-4-phosphonooxybutyrate <=> 3-Amino-2-oxopropyl phosphate + CO2 (R07406, EC 1.1.1.262). Catalysed by 4-hydroxythreonine-4-phosphate dehydrogenase: pdxA.
Step 6: 3-Amino-2-oxopropyl phosphate => Pyridoxine phosphate. 3-Amino-2-oxopropyl phosphate + 1-Deoxy-D-xylulose 5-phosphate <=> Pyridoxine phosphate + Orthophosphate + 2 H2O (R05838, EC 2.6.99.2). Catalysed by pyridoxine 5-phosphate synthase: CFSAN001921_03885.
Step 7: Pyridoxine phosphate => Pyridoxal phosphate. Pyridoxine phosphate + Oxygen <=> Hydrogen peroxide + Pyridoxal phosphate (R00278, EC 1.4.3.5). Catalysed by pyridoxamine 5'-phosphate oxidase: CFSAN001921_09900.

De novo pyrimidine biosynthesis, glutamine (+ PRPP) => UMP (module M00051, complete in this genome):
Step 1: L-Glutamine => Carbamoyl phosphate. 2 ATP + L-Glutamine + HCO3- + H2O <=> 2 ADP + Orthophosphate + L-Glutamate + Carbamoyl phosphate (R00575, EC 6.3.5.5). Catalysed by carbamoyl-phosphate synthase large subunit: carB (CFSAN001921_17085); carbamoyl-phosphate synthase small subunit: CFSAN001921_17090.
Step 2: Carbamoyl phosphate => N-Carbamoyl-L-aspartate. Carbamoyl phosphate + L-Aspartate <=> Orthophosphate + N-Carbamoyl-L-aspartate (R01397, EC 2.1.3.2). Catalysed by aspartate carbamoyltransferase catalytic subunit: CFSAN001921_18120; aspartate carbamoyltransferase regulatory subunit: CFSAN001921_18125.
Step 3: N-Carbamoyl-L-aspartate => (S)-Dihydroorotate. (S)-Dihydroorotate + H2O <=> N-Carbamoyl-L-aspartate (R01993, EC 3.5.2.3). Catalysed by dihydroorotase: CFSAN001921_11360, CFSAN001921_18190.
Step 4: (S)-Dihydroorotate => Orotate. (S)-Dihydroorotate + Quinone <=> Orotate + Hydroquinone (R01868, EC 1.3.5.2). Catalysed by dihydroorotate dehydrogenase: CFSAN001921_11875.
Step 5: Orotate + 5-Phospho-alpha-D-ribose 1-diphosphate => Orotidine 5'-phosphate. Orotidine 5'-phosphate + Diphosphate <=> Orotate + 5-Phospho-alpha-D-ribose 1-diphosphate (R01870, EC 2.4.2.10). Catalysed by orotate phosphoribosyltransferase: pyrE (CFSAN001921_21780).
Step 6: Orotidine 5'-phosphate => UMP. Orotidine 5'-phosphate <=> UMP + CO2 (R00965, EC 4.1.1.23). Catalysed by orotidine-5'-phosphate decarboxylase: CFSAN001921_08555.

Pyrimidine ribonucleotide biosynthesis, UMP => UDP/UTP,CDP/CTP (module M00052, complete in this genome):
Step 1: UMP <=> UDP. ATP + UMP <=> ADP + UDP (R00158, EC 2.7.4.22). Catalysed by uridylate kinase: CFSAN001921_16315.
Step 2: UDP <=> UTP. ATP + UDP <=> ADP + UTP (R00156, EC 2.7.4.6). Catalysed by nucleoside-diphosphate kinase: CFSAN001921_04140.
Step 3: UTP => CTP. ATP + UTP + Ammonia <=> ADP + Orthophosphate + CTP (R00571, EC 6.3.4.2). Catalysed by CTP synthase: pyrG (CFSAN001921_02310). Alternatively: ATP + UTP + L-Glutamine + H2O <=> ADP + Orthophosphate + CTP + L-Glutamate (R00573, EC 6.3.4.2). Catalysed by CTP synthase: pyrG.
Step 4: CTP <=> CDP. ATP + CDP <=> ADP + CTP (R00570, EC 2.7.4.6). Catalysed by nucleoside-diphosphate kinase: CFSAN001921_04140.

NAD biosynthesis, aspartate => quinolinate => NAD (module M00115, complete in this genome):
Step 1: L-Aspartate => Iminoaspartate. L-Aspartate + Oxygen <=> Iminoaspartate + Hydrogen peroxide (R00481, EC 1.4.3.16). Catalysed by L-aspartate oxidase: CFSAN001921_03835.
Step 2: Iminoaspartate => Quinolinate. Quinolinate + 2 H2O + Orthophosphate <=> Iminoaspartate + Glycerone phosphate (R04292, EC 2.5.1.72). Catalysed by quinolinate synthase: CFSAN001921_13245.
Step 3: Quinolinate => Nicotinate D-ribonucleotide. Nicotinate D-ribonucleotide + Diphosphate + CO2 <=> Quinolinate + 5-Phospho-alpha-D-ribose 1-diphosphate (R03348, EC 2.4.2.19). Catalysed by nicotinate-nucleotide pyrophosphorylase (carboxylating): CFSAN001921_16690.
Step 4: Nicotinate D-ribonucleotide => Deamino-NAD+. ATP + Nicotinate D-ribonucleotide <=> Diphosphate + Deamino-NAD+ (R03005, EC 2.7.7.18). Catalysed by nicotinate-nucleotide adenylyltransferase: CFSAN001921_13805.
Step 5: Deamino-NAD+ => NAD+. ATP + Deamino-NAD+ + Ammonia <=> AMP + Diphosphate + NAD+ (R00189, EC 6.3.1.5). Catalysed by NAD+ synthase: nadE (CFSAN001921_10605).

Pantothenate biosynthesis, valine/L-aspartate => pantothenate (module M00119, complete in this genome):
Step 1: L-Valine <=> 3-Methyl-2-oxobutanoic acid. L-Valine + 2-Oxoglutarate <=> 3-Methyl-2-oxobutanoic acid + L-Glutamate (R01214, EC 2.6.1.42). Catalysed by branched-chain amino acid aminotransferase: CFSAN001921_20910.
Step 2: 3-Methyl-2-oxobutanoic acid => 2-Dehydropantoate. 5,10-Methylenetetrahydrofolate + 3-Methyl-2-oxobutanoic acid + H2O <=> Tetrahydrofolate + 2-Dehydropantoate (R01226, EC 2.1.2.11). Catalysed by 3-methyl-2-oxobutanoate hydroxymethyltransferase: panB (CFSAN001921_16500).
Step 3: 2-Dehydropantoate => (R)-Pantoate. (R)-Pantoate + NADP+ <=> 2-Dehydropantoate + NADPH + H+ (R02472, EC 1.1.1.169). Catalysed by 2-dehydropantoate 2-reductase: CFSAN001921_03910, CFSAN001921_14860.
Step 4: New starting compound: L-Aspartate => beta-Alanine. L-Aspartate <=> beta-Alanine + CO2 (R00489, EC 4.1.1.11). Catalysed by aspartate 1-decarboxylase: CFSAN001921_16510.
Step 5: (R)-Pantoate + beta-Alanine => Pantothenate. ATP + (R)-Pantoate + beta-Alanine <=> AMP + Diphosphate + Pantothenate (R02473, EC 6.3.2.1). Catalysed by pantoate--beta-alanine ligase: panC (CFSAN001921_16505).

Coenzyme A biosynthesis, pantothenate => CoA (module M00120, complete in this genome):
Step 1: Pantothenate => D-4'-Phosphopantothenate. ATP + Pantothenate <=> ADP + D-4'-Phosphopantothenate (R03018, EC 2.7.1.33). Catalysed by type I pantothenate kinase: CFSAN001921_19725.
Step 2: D-4'-Phosphopantothenate => (R)-4'-Phosphopantothenoyl-L-cysteine. CTP + D-4'-Phosphopantothenate + L-Cysteine <=> CMP + Diphosphate + (R)-4'-Phosphopantothenoyl-L-cysteine (R04231, EC 6.3.2.5). Catalysed by phosphopantothenoylcysteine decarboxylase / phosphopantothenate---cysteine ligase: CFSAN001921_21795.
Step 3: (R)-4'-Phosphopantothenoyl-L-cysteine => Pantetheine 4'-phosphate. (R)-4'-Phosphopantothenoyl-L-cysteine <=> Pantetheine 4'-phosphate + CO2 (R03269, EC 4.1.1.36). Catalysed by phosphopantothenoylcysteine decarboxylase / phosphopantothenate---cysteine ligase: CFSAN001921_21795.
Step 4: Pantetheine 4'-phosphate => Dephospho-CoA. ATP + Pantetheine 4'-phosphate <=> Diphosphate + Dephospho-CoA (R03035, EC 2.7.7.3). Catalysed by pantetheine-phosphate adenylyltransferase: coaD (CFSAN001921_21820).
Step 5: Dephospho-CoA => CoA. ATP + Dephospho-CoA <=> ADP + CoA (R00130, EC 2.7.1.24). Catalysed by dephospho-CoA kinase: coaE (CFSAN001921_16715).

Biotin biosynthesis, pimeloyl-ACP/CoA => biotin (module M00123, complete in this genome):
Step 1: Pimeloyl-[acyl-carrier protein] => 8-Amino-7-oxononanoate. Pimeloyl-[acyl-carrier protein] + L-Alanine <=> 8-Amino-7-oxononanoate + Acyl-carrier protein + CO2 (R10124, EC 2.3.1.47). Catalysed by 8-amino-7-oxononanoate synthase: CFSAN001921_13050.
Step 2: New starting compound: Pimeloyl-CoA => 8-Amino-7-oxononanoate. Pimeloyl-CoA + L-Alanine <=> 8-Amino-7-oxononanoate + CoA + CO2 (R03210, EC 2.3.1.47). Catalysed by 8-amino-7-oxononanoate synthase: CFSAN001921_13050.
Step 3: 8-Amino-7-oxononanoate => 7,8-Diaminononanoate. S-Adenosyl-L-methionine + 8-Amino-7-oxononanoate <=> S-Adenosyl-4-methylthio-2-oxobutanoate + 7,8-Diaminononanoate (R03231, EC 2.6.1.62). Catalysed by adenosylmethionine---8-amino-7-oxononanoate aminotransferase: CFSAN001921_13060.
Step 4: 7,8-Diaminononanoate => Dethiobiotin. ATP + 7,8-Diaminononanoate + CO2 <=> ADP + Orthophosphate + Dethiobiotin (R03182, EC 6.3.3.3). Catalysed by dethiobiotin synthetase: CFSAN001921_09685, bioD (CFSAN001921_13040).
Step 5: Dethiobiotin => Biotin. Dethiobiotin + Sulfur donor + 2 S-Adenosyl-L-methionine + 2 e- + 2 H+ <=> Biotin + 2 L-Methionine + 2 5'-Deoxyadenosine (R01078, EC 2.8.1.6). Catalysed by biotin synthase: CFSAN001921_13055.

Molybdenum cofactor biosynthesis, GTP => molybdenum cofactor (module M00880, complete in this genome):
Step 1: GTP => (8S)-3',8-Cyclo-7,8-dihydroguanosine 5'-triphosphate. GTP + S-Adenosyl-L-methionine + Reduced acceptor <=> (8S)-3',8-Cyclo-7,8-dihydroguanosine 5'-triphosphate + 5'-Deoxyadenosine + L-Methionine + Acceptor (R09394, EC 4.1.99.22). Catalysed by GTP 3',8-cyclase: moaA (CFSAN001921_13020).
Step 2: (8S)-3',8-Cyclo-7,8-dihydroguanosine 5'-triphosphate => Precursor Z. (8S)-3',8-Cyclo-7,8-dihydroguanosine 5'-triphosphate + H2O <=> Precursor Z + Diphosphate (R11372, EC 4.6.1.17). Catalysed by cyclic pyranopterin monophosphate synthase: moaC (CFSAN001921_13010).
Step 3: Precursor Z => Molybdopterin. Precursor Z + 2 Thiocarboxy-[sulfur-carrier protein] <=> Molybdopterin + 2 Sulfur-carrier protein (R09395, EC 2.8.1.12). Catalysed by molybdopterin synthase catalytic subunit: moaE (CFSAN001921_13000).
Step 4: Molybdopterin => Adenylated molybdopterin. ATP + Molybdopterin <=> Diphosphate + Adenylated molybdopterin (R09726, EC 2.7.7.75). Catalysed by molybdopterin adenylyltransferase: CFSAN001921_13015; molybdopterin adenylyltransferase: mogA (CFSAN001921_17395).
Step 5: Adenylated molybdopterin => Molybdoenzyme molybdenum cofactor. Adenylated molybdopterin + Molybdate <=> Molybdoenzyme molybdenum cofactor + AMP + H2O (R09735, EC 2.10.1.1). Catalysed by molybdopterin molybdotransferase: CFSAN001921_12775.

Adenine ribonucleotide biosynthesis, IMP => ADP,ATP (module M00049, complete in this genome):
Step 1: IMP => N6-(1,2-Dicarboxyethyl)-AMP. GTP + IMP + L-Aspartate <=> GDP + Orthophosphate + N6-(1,2-Dicarboxyethyl)-AMP (R01135, EC 6.3.4.4). Catalysed by adenylosuccinate synthase: CFSAN001921_18585.
Step 2: N6-(1,2-Dicarboxyethyl)-AMP => AMP. N6-(1,2-Dicarboxyethyl)-AMP <=> Fumarate + AMP (R01083, EC 4.3.2.2). Catalysed by adenylosuccinate lyase: CFSAN001921_11010.
Step 3: AMP => ADP. ATP + AMP <=> 2 ADP (R00127, EC 2.7.4.3). Catalysed by adenylate kinase: adk (CFSAN001921_14595).
Step 4: ADP => ATP. ATP + NDP <=> ADP + Nucleoside triphosphate (R00331, EC 2.7.4.6). Catalysed by nucleoside-diphosphate kinase: CFSAN001921_04140.

Lipoic acid biosynthesis, plants and bacteria, octanoyl-ACP => dihydrolipoyl-E2/H (module M00881, complete in this genome):
Step 1: Octanoyl-[acp] => [Lipoyl-carrier protein E2]-N6-octanoyl-L-lysine. Octanoyl-[acp] + Lipoyl-carrier protein E2 <=> [Lipoyl-carrier protein E2]-N6-octanoyl-L-lysine + Acyl-carrier protein (R12427, EC 2.3.1.181). Catalysed by lipoyl(octanoyl) transferase: CFSAN001921_13860.
Step 2: [Lipoyl-carrier protein E2]-N6-octanoyl-L-lysine => Enzyme N6-(dihydrolipoyl)lysine. [Lipoyl-carrier protein E2]-N6-octanoyl-L-lysine + [Fe-S] cluster scaffold protein carrying a [4Fe-4S]2+ cluster + 2 S-Adenosyl-L-methionine + 2 Reduced [2Fe-2S] ferredoxin + 8 H+ <=> Enzyme N6-(dihydrolipoyl)lysine + [Fe-S] cluster scaffold protein + 2 Hydrogen sulfide + 4 Fe2+ + 2 L-Methionine + 2 5'-Deoxyadenosine + 2 Oxidized [2Fe-2S] ferredoxin (R12423, EC 2.8.1.8). Catalysed by lipoyl synthase: CFSAN001921_13870.
Step 3: From the substrate of step 1: Octanoyl-[acp] => [Glycine cleavage system H]-N6-octanoyl-L-lysine. Octanoyl-[acp] + Glycine cleavage system H <=> [Glycine cleavage system H]-N6-octanoyl-L-lysine + Acyl-carrier protein (R12428, EC 2.3.1.181). Catalysed by lipoyl(octanoyl) transferase: CFSAN001921_13860.
Step 4: [Glycine cleavage system H]-N6-octanoyl-L-lysine => Dihydrolipoylprotein. [Glycine cleavage system H]-N6-octanoyl-L-lysine + [Fe-S] cluster scaffold protein carrying a [4Fe-4S]2+ cluster + 2 S-Adenosyl-L-methionine + 2 Reduced [2Fe-2S] ferredoxin + 8 H+ <=> Dihydrolipoylprotein + [Fe-S] cluster scaffold protein + 2 Hydrogen sulfide + 4 Fe2+ + 2 L-Methionine + 2 5'-Deoxyadenosine + 2 Oxidized [2Fe-2S] ferredoxin (R12424, EC 2.8.1.8). Catalysed by lipoyl synthase: CFSAN001921_13870.

Glutathione biosynthesis, glutamate => glutathione (module M00118, complete in this genome):
Step 1: L-Glutamate => gamma-L-Glutamyl-L-cysteine. ATP + L-Glutamate + L-Cysteine <=> ADP + Orthophosphate + gamma-L-Glutamyl-L-cysteine (R00894, EC 6.3.2.2). Catalysed by glutamate---cysteine ligase: CFSAN001921_02985.
Step 2: gamma-L-Glutamyl-L-cysteine => Glutathione. ATP + gamma-L-Glutamyl-L-cysteine + Glycine <=> ADP + Orthophosphate + Glutathione (R00497, EC 6.3.2.3). Catalysed by glutathione synthase: CFSAN001921_01555.

Cobalamin biosynthesis, anaerobic, uroporphyrinogen III => sirohydrochlorin => cobyrinate a,c-diamide (module M00924, partly present):
Step 1: Uroporphyrinogen III => Precorrin 2. Reaction R03194 (cysG, CFSAN001921_20750), as in step 6 of module M00846.
Step 2: Precorrin 2 => Sirohydrochlorin. Reaction R03947 (cysG), as in step 7 of module M00846.
Step 3: Sirohydrochlorin => Cobalt-sirohydrochlorin. Sirohydrochlorin + Cobalt ion <=> Cobalt-sirohydrochlorin + 2 H+ (R05807, EC 4.99.1.3). Catalysed by sirohydrochlorin cobaltochelatase: CFSAN001921_06660.
Step 4: Cobalt-sirohydrochlorin => Cobalt-factor III. Cobalt-sirohydrochlorin + S-Adenosyl-L-methionine <=> Cobalt-factor III + S-Adenosyl-L-homocysteine (R05808, EC 2.1.1.151). Catalysed by precorrin-2/cobalt-factor-2 C20-methyltransferase: CFSAN001921_06665.
Step 5: Cobalt-factor III => Cobalt-precorrin 4. S-Adenosyl-L-methionine + Cobalt-factor III + Reduced acceptor <=> S-Adenosyl-L-homocysteine + Cobalt-precorrin 4 + Acceptor (R11580, EC 2.1.1.272). Catalysed by precorrin-3B C17-methyltransferase / cobalt-factor III methyltransferase: cbiH (CFSAN001921_06650).
Step 6: Cobalt-precorrin 4 => Cobalt-precorrin 5A. Cobalt-precorrin 4 + S-Adenosyl-L-methionine <=> Cobalt-precorrin 5A + S-Adenosyl-L-homocysteine (R05810, EC 2.1.1.271). Catalysed by precorrin-4/cobalt-precorrin-4 C11-methyltransferase: cbiF (CFSAN001921_06640).
Step 7: Cobalt-precorrin 5A => Cobalt-precorrin 5B. Cobalt-precorrin 5A + H2O <=> Cobalt-precorrin 5B + Acetaldehyde (R07772, EC 3.7.1.12). Catalysed by cobalt-precorrin 5A hydrolase: CFSAN001921_06645.
Step 8: Cobalt-precorrin 5B => Cobalt-precorrin 6. Cobalt-precorrin 5B + S-Adenosyl-L-methionine <=> Cobalt-precorrin 6 + S-Adenosyl-L-homocysteine (R07773, EC 2.1.1.195). Catalysed by cobalt-precorrin-5B (C1)-methyltransferase: cbiD (CFSAN001921_06625).
Step 9: Cobalt-precorrin 6 => Cobalt-dihydro-precorrin 6. Cobalt-precorrin 6 + NADH + H+ <=> Cobalt-dihydro-precorrin 6 + NAD+ (R05812, EC 1.3.1.106). Catalysed by precorrin-6A/cobalt-precorrin-6A reductase: CFSAN001921_06655.
Step 10: Cobalt-dihydro-precorrin 6 => Cobalt-precorrin 7. Cobalt-dihydro-precorrin 6 + S-Adenosyl-L-methionine <=> Cobalt-precorrin 7 + S-Adenosyl-L-homocysteine + CO2 (R07774, EC 2.1.1.196). Catalysed by cobalt-precorrin-6B (C15)-methyltransferase: CFSAN001921_06635.
Step 11: Cobalt-precorrin 7 => Cobalt-precorrin 8. Cobalt-precorrin 7 + S-Adenosyl-L-methionine <=> Cobalt-precorrin 8 + S-Adenosyl-L-homocysteine (R07775, EC 2.1.1.289). Catalysed by cobalt-precorrin-7 (C5)-methyltransferase: CFSAN001921_06630.
Step 12: Cobalt-precorrin 8 <=> Cobyrinate (R05814, EC 5.4.99.60). Catalysed by precorrin-8X/cobalt-precorrin-8 methylmutase: cbiC (CFSAN001921_06620).
Step 13: Cobyrinate => Cob(II)yrinate a,c diamide. Cobyrinate + 2 L-Glutamine + 2 ATP + 2 H2O <=> Cob(II)yrinate a,c diamide + 2 L-Glutamate + 2 ADP + 2 Orthophosphate (R05815, EC 6.3.5.11). Catalysed by cobyrinic acid a,c-diamide synthase: CFSAN001921_06610.

Cobalamin biosynthesis, aerobic, uroporphyrinogen III => precorrin 2 => cobyrinate a,c-diamide (module M00925, partly present):
Step 1: Uroporphyrinogen III => Precorrin 2. Reaction R03194 (cysG, CFSAN001921_20750), as in step 6 of module M00846.
Step 2: Precorrin 2 => Precorrin 3A. S-Adenosyl-L-methionine + Precorrin 2 <=> S-Adenosyl-L-homocysteine + Precorrin 3A + H+ (R03948, EC 2.1.1.130). Catalysed by precorrin-2/cobalt-factor-2 C20-methyltransferase: CFSAN001921_06665.
Step 3: Precorrin 3A => Precorrin 3B. Reaction R05217. No gene is listed for this step.
Step 4: Precorrin 3B => Precorrin 4. S-Adenosyl-L-methionine + Precorrin 3B <=> S-Adenosyl-L-homocysteine + Precorrin 4 (R05180, EC 2.1.1.131). Catalysed by precorrin-3B C17-methyltransferase / cobalt-factor III methyltransferase: cbiH.
Step 5: Precorrin 4 => Precorrin 5. S-Adenosyl-L-methionine + Precorrin 4 <=> S-Adenosyl-L-homocysteine + Precorrin 5 (R05181, EC 2.1.1.133). Catalysed by precorrin-4/cobalt-precorrin-4 C11-methyltransferase: cbiF.
Step 6: Precorrin 5 => Precorrin 6X. Reaction R05219. No gene is listed for this step.
Step 7: Precorrin 6X => Precorrin 6Y. Precorrin 6Y + NADP+ <=> Precorrin 6X + NADPH + H+ (R05150, EC 1.3.1.54). Catalysed by precorrin-6A/cobalt-precorrin-6A reductase: CFSAN001921_06655.
Step 8: Precorrin 6Y => Precorrin 8X. Reaction R05149. No gene is listed for this step.
Step 9: Precorrin 8X <=> Hydrogenobyrinate (R05177, EC 5.4.99.61). Catalysed by precorrin-8X/cobalt-precorrin-8 methylmutase: cbiC.
Step 10: Hydrogenobyrinate => Hydrogenobyrinate a,c diamide. Hydrogenobyrinate + 2 L-Glutamine + 2 ATP + 2 H2O <=> Hydrogenobyrinate a,c diamide + 2 Orthophosphate + 2 L-Glutamate + 2 ADP (R05224, EC 6.3.5.9). Catalysed by cobyrinic acid a,c-diamide synthase: CFSAN001921_06610.
Step 11: Hydrogenobyrinate a,c diamide => Cob(II)yrinate a,c diamide. Hydrogenobyrinate a,c diamide + Cobalt ion + ATP + H2O <=> Cob(II)yrinate a,c diamide + Orthophosphate + ADP + H+ (R05227, EC 6.6.1.2). Catalysed by cobaltochelatase CobS: CFSAN001921_24260.

C1-unit interconversion, prokaryotes (module M00140, partly present):
Step 1: Tetrahydrofolate => 5,10-Methylenetetrahydrofolate. 5,10-Methylenetetrahydrofolate + Glycine + H2O <=> Tetrahydrofolate + L-Serine (R00945, EC 2.1.2.1). Catalysed by glycine hydroxymethyltransferase: glyA (CFSAN001921_03995).
Step 2: 5,10-Methylenetetrahydrofolate <=> 5,10-Methenyltetrahydrofolate. 5,10-Methylenetetrahydrofolate + NADP+ <=> 5,10-Methenyltetrahydrofolate + NADPH (R01220, EC 1.5.1.5). Catalysed by methylenetetrahydrofolate dehydrogenase (NADP+) / methenyltetrahydrofolate cyclohydrolase: CFSAN001921_14320.
Step 3: 5,10-Methenyltetrahydrofolate <=> 10-Formyltetrahydrofolate. 5,10-Methenyltetrahydrofolate + H2O <=> 10-Formyltetrahydrofolate + H+ (R01655, EC 3.5.4.9). Catalysed by methylenetetrahydrofolate dehydrogenase (NADP+) / methenyltetrahydrofolate cyclohydrolase: CFSAN001921_14320.
Step 4: 10-Formyltetrahydrofolate => Tetrahydrofolate. Reaction R00943. No gene is listed for this step.

Further reactions:
  Coproporphyrin III => Fe-coproporphyrin III. Fe-coproporphyrin III + 2 H+ <=> Coproporphyrin III + Fe2+ (R11329, EC 4.99.1.9). Catalysed by protoporphyrin/coproporphyrin ferrochelatase: CFSAN001921_14590.
  D-Fructose 6-phosphate => D-Mannose 6-phosphate. D-Mannose 6-phosphate <=> D-Fructose 6-phosphate (R00772, EC 5.3.1.8). Catalysed by mannose-6-phosphate isomerase: CFSAN001921_09805.
  D-Glucose 1-phosphate => UDP-glucose. UTP + D-Glucose 1-phosphate <=> Diphosphate + UDP-glucose (R00289, EC 2.7.7.9). Catalysed by UTP--glucose-1-phosphate uridylyltransferase: CFSAN001921_06290, CFSAN001921_08325.
  UDP-glucose => UDP-glucuronate. UDP-glucose + H2O + 2 NAD+ <=> UDP-glucuronate + 2 NADH + 2 H+ (R00286, EC 1.1.1.22). Catalysed by UDPglucose 6-dehydrogenase: CFSAN001921_06385.
  8-Amino-7-(carboxyamino)nonanoate => Dethiobiotin. 8-Amino-7-(carboxyamino)nonanoate + ATP <=> Dethiobiotin + ADP + Orthophosphate (R12934, EC 6.3.3.3). Catalysed by dethiobiotin synthetase: CFSAN001921_09685, bioD.
  Chorismate => 4-Amino-4-deoxychorismate. Chorismate + L-Glutamine <=> 4-Amino-4-deoxychorismate + L-Glutamate (R01716, EC 2.6.1.85). Catalysed by para-aminobenzoate synthetase component II: CFSAN001921_23100; para-aminobenzoate synthetase component I: pabB (CFSAN001921_07965).
  4-Amino-4-deoxychorismate => 4-Aminobenzoate. 4-Amino-4-deoxychorismate <=> 4-Aminobenzoate + Pyruvate (R05553, EC 4.1.3.38). Catalysed by 4-amino-4-deoxychorismate lyase: CFSAN001921_11185.
  Phylloquinone => Phylloquinol. Phylloquinone + NADH + H+ <=> Phylloquinol + NAD+ (R03816, EC 1.6.5.2). Catalysed by NAD(P)H dehydrogenase (quinone): CFSAN001921_11585; NAD(P)H dehydrogenase (quinone): CFSAN001921_18415.
  Heme => Heme O. Heme + H2O + trans,trans-Farnesyl diphosphate <=> Heme O + Diphosphate (R07411, EC 2.5.1.141). Catalysed by heme o synthase: CFSAN001921_14835.
  GTP => 7,8-Dihydroneopterin 3'-triphosphate. GTP + H2O <=> 7,8-Dihydroneopterin 3'-triphosphate + Formate (R00424, EC 3.5.4.16). Catalysed by GTP cyclohydrolase IA: CFSAN001921_05820.
  7,8-Dihydroneopterin 3'-triphosphate => 6-Pyruvoyltetrahydropterin. 7,8-Dihydroneopterin 3'-triphosphate <=> 6-Pyruvoyltetrahydropterin + Triphosphate (R04286, EC 4.2.3.12). Catalysed by 6-pyruvoyltetrahydropterin/6-carboxytetrahydropterin synthase: CFSAN001921_02330.
  4-Methyl-5-(2-phosphooxyethyl)thiazole + 4-Amino-5-hydroxymethyl-2-methylpyrimidine diphosphate => Thiamin monophosphate. 4-Amino-5-hydroxymethyl-2-methylpyrimidine diphosphate + 4-Methyl-5-(2-phosphooxyethyl)thiazole <=> Diphosphate + Thiamin monophosphate (R03223, EC 2.5.1.3). Catalysed by thiamine-phosphate pyrophosphorylase: CFSAN001921_19615.
  Menaquinone => Menaquinol. Menaquinone + H+ + NADH <=> Menaquinol + NAD+ (R02964, EC 1.6.5.2). Catalysed by NAD(P)H dehydrogenase (quinone): CFSAN001921_11585; NAD(P)H dehydrogenase (quinone): CFSAN001921_18415.
  NAD+ => NADP+. ATP + NAD+ <=> ADP + NADP+ (R00104, EC 2.7.1.23). Catalysed by NAD+ kinase: ppnK (CFSAN001921_03620).
  6-Hydroxymethyl-7,8-dihydropterin diphosphate => N-[(7,8-Dihydropterin-6-yl)methyl]-4-(beta-D-ribofuranosyl)aniline 5'-phosphate. 6-Hydroxymethyl-7,8-dihydropterin diphosphate + 4-(beta-D-Ribofuranosyl)aniline 5'-phosphate <=> N-[(7,8-Dihydropterin-6-yl)methyl]-4-(beta-D-ribofuranosyl)aniline 5'-phosphate + Diphosphate (R10339, EC 2.5.1.105). Catalysed by 7,8-dihydropterin-6-yl-methyl-4-(beta-D-ribofuranosyl)aminobenzene 5'-phosphate synthase: CFSAN001921_02325.
  Dihydrofolate <=> Folate. Dihydrofolate + NAD+ <=> Folate + NADH + H+ (R02235, EC 1.5.1.3). Catalysed by dihydrofolate reductase: folA.
  Folate => Tetrahydrofolate. Tetrahydrofolate + 2 NAD+ <=> Folate + 2 NADH + 2 H+ (R00937, EC 1.5.1.3). Catalysed by dihydrofolate reductase: folA.
  Tetrahydrofolate <=> THF-L-glutamate. ATP + Tetrahydrofolate + L-Glutamate <=> ADP + Orthophosphate + THF-L-glutamate (R00942, EC 6.3.2.17). Catalysed by dihydrofolate synthase / folylpolyglutamate synthase: CFSAN001921_04960.
  Folate => Tetrahydrofolate. Tetrahydrofolate + 2 NADP+ <=> Folate + 2 NADPH + 2 H+ (R00940, EC 1.5.1.3). Catalysed by dihydrofolate reductase: folA.
  Dihydrofolate <=> Folate. Dihydrofolate + NADP+ <=> Folate + NADPH + H+ (R02236, EC 1.5.1.3). Catalysed by dihydrofolate reductase: folA.
  4-Amino-5-hydroxymethyl-2-methylpyrimidine => 4-Amino-2-methyl-5-(phosphooxymethyl)pyrimidine. ATP + 4-Amino-5-hydroxymethyl-2-methylpyrimidine <=> ADP + 4-Amino-2-methyl-5-(phosphooxymethyl)pyrimidine (R03471, EC 2.7.1.49). Catalysed by hydroxymethylpyrimidine/phosphomethylpyrimidine kinase: CFSAN001921_06060.
  5-(2-Hydroxyethyl)-4-methylthiazole => 4-Methyl-5-(2-phosphooxyethyl)thiazole. ATP + 5-(2-Hydroxyethyl)-4-methylthiazole <=> ADP + 4-Methyl-5-(2-phosphooxyethyl)thiazole (R04448, EC 2.7.1.50). Catalysed by hydroxyethylthiazole kinase: CFSAN001921_06055.
  Enzyme N6-(dihydrolipoyl)lysine <=> Enzyme N6-(lipoyl)lysine. Enzyme N6-(dihydrolipoyl)lysine + NAD+ <=> Enzyme N6-(lipoyl)lysine + NADH + H+ (R07618, EC 1.8.1.4). Catalysed by dihydrolipoyl dehydrogenase: CFSAN001921_16645.
  Pyridoxal <=> Pyridoxal phosphate. ATP + Pyridoxal <=> ADP + Pyridoxal phosphate (R00174, EC 2.7.1.35). Catalysed by pyridoxine kinase: pdxK (CFSAN001921_04590), CFSAN001921_09890.
  L-Methionine => S-Adenosyl-L-methionine. Orthophosphate + Diphosphate + S-Adenosyl-L-methionine <=> ATP + L-Methionine + H2O (R00177, EC 2.5.1.6). Catalysed by S-adenosylmethionine synthetase: CFSAN001921_01580.
  Nicotinamide => Nicotinate. Nicotinamide + H2O <=> Nicotinate + Ammonia (R01268, EC 3.5.1.19). Catalysed by nicotinamidase/pyrazinamidase: CFSAN001921_10690.
  Nicotinate => Nicotinate D-ribonucleotide. Nicotinate D-ribonucleotide + Diphosphate + ADP + Orthophosphate <=> Nicotinate + 5-Phospho-alpha-D-ribose 1-diphosphate + ATP + H2O + H+ (R01724, EC 6.3.4.21). Catalysed by nicotinate phosphoribosyltransferase: CFSAN001921_12180.
  Cob(I)alamin => Cobamide coenzyme. ATP + Cob(I)alamin <=> Triphosphate + Cobamide coenzyme (R01492, EC 2.5.1.154, 2.5.1.17). Catalysed by ethanolamine utilization cobalamin adenosyltransferase: CFSAN001921_04430; cob(I)alamin adenosyltransferase: CFSAN001921_08490.
  Pyridoxine <=> Pyridoxine phosphate. ATP + Pyridoxine <=> ADP + Pyridoxine phosphate (R01909, EC 2.7.1.35). Catalysed by pyridoxine kinase: pdxK, CFSAN001921_09890.
  L-Cysteine => [Enzyme]-S-sulfanylcysteine. [Enzyme]-cysteine + L-Cysteine <=> [Enzyme]-S-sulfanylcysteine + L-Alanine (R07460, EC 2.8.1.7). Catalysed by cysteine desulfurase: CFSAN001921_04055.
  Octanoic acid => [Lipoyl-carrier protein E2]-N6-octanoyl-L-lysine. ATP + Octanoic acid + Lipoyl-carrier protein E2 <=> [Lipoyl-carrier protein E2]-N6-octanoyl-L-lysine + AMP + Diphosphate (R12429, EC 6.3.1.20). Catalysed by lipoate---protein ligase: lplA (CFSAN001921_17545).
  7,8-Dihydrobiopterin => Tetrahydrobiopterin. Tetrahydrobiopterin + NADP+ <=> 7,8-Dihydrobiopterin + NADPH + H+ (R11765, EC 1.5.1.3). Catalysed by dihydrofolate reductase: folA.
  THF-polyglutamate <=> THF-polyglutamate. ATP + THF-polyglutamate(n) + L-Glutamate <=> ADP + Orthophosphate + THF-polyglutamate(n+1) (R04241, EC 6.3.2.17). Catalysed by dihydrofolate synthase / folylpolyglutamate synthase: CFSAN001921_04960.

Other genes on the map:
  CFSAN001921_00645: hypothetical protein [K24843]

Modules complete in this genome:
  Riboflavin biosynthesis, plants and bacteria, GTP => riboflavin/FMN/FAD (M00125)
  Tetrahydrofolate biosynthesis, GTP => THF (M00126)
  Thiamine biosynthesis, prokaryotes, AIR (+ DXP/tyrosine) => TMP/TPP (M00127)
  Adenine ribonucleotide biosynthesis, IMP => ADP,ATP (M00049)
  De novo pyrimidine biosynthesis, glutamine (+ PRPP) => UMP (M00051)
  Pyrimidine ribonucleotide biosynthesis, UMP => UDP/UTP,CDP/CTP (M00052)
  NAD biosynthesis, aspartate => quinolinate => NAD (M00115)
  Menaquinone biosynthesis, chorismate (+ polyprenyl-PP) => menaquinol (M00116)
  Ubiquinone biosynthesis, prokaryotes, chorismate (+ polyprenyl-PP) => ubiquinol (M00117)
  Glutathione biosynthesis, glutamate => glutathione (M00118)
  Pantothenate biosynthesis, valine/L-aspartate => pantothenate (M00119)
  Coenzyme A biosynthesis, pantothenate => CoA (M00120)
  Heme biosynthesis, plants and bacteria, glutamate => heme (M00121)
  Cobalamin biosynthesis, cobyrinate a,c-diamide => cobalamin (M00122)
  Biotin biosynthesis, pimeloyl-ACP/CoA => biotin (M00123)
  Pyridoxal phosphate biosynthesis, erythrose-4P => pyridoxal-P (M00124)
  Pimeloyl-ACP biosynthesis, BioC-BioH pathway, malonyl-ACP => pimeloyl-ACP (M00572)
  Siroheme biosynthesis, glutamyl-tRNA => siroheme (M00846)
  Lipoic acid biosynthesis, plants and bacteria, octanoyl-ACP => dihydrolipoyl-E2/H (M00881)
  Molybdenum cofactor biosynthesis, GTP => molybdenum cofactor (M00880)
  Ubiquinone biosynthesis, O2-independent, prokaryotes, chorismate (+ polyprenyl-PP) => ubiquinol (M00989)
